AGORA 1.03 Aeromonas jandaei Riv2: Valine, leucine, and isoleucine metabolism
Organism: Aeromonas jandaei Riv2
44 reactions and 33 genes.

1. (R)-2,3-Dihydroxy-3-methylpentanoate:NADP+ oxidoreductase
   (R)-2,3-Dihydroxy-3-methylpentanoate + Nicotinamide adenine dinucleotide phosphate <-> (R)-3-Hydroxy-3-methyl-2-oxopentanoate + proton + Nicotinamide adenine dinucleotide phosphate - reduced  (cytosol)
   Genes: g.239699.CDS.3309 or g.239699.CDS.3309

2. (S)-2-Aceto-2-hydroxybutanoate isomerase
   (S)-2-Aceto-2-hydroxybutanoate <-> (R)-3-Hydroxy-3-methyl-2-oxopentanoate  (cytosol)
   Genes: g.239699.CDS.3309 or g.239699.CDS.3309

3. 3-hydroxyisobutyryl-CoA hydrolase, EC 3.1.2.4
   (S)-3-Hydroxyisobutyryl-CoA + Water -> 3-hydroxy-2-methylpropanoate + Coenzyme A + proton  (cytosol)
   Genes: (g.239699.CDS.368 or g.239699.CDS.471) or (g.239699.CDS.368 or g.239699.CDS.471)

4. 3 hydroxyisobutyrate dehydrogenase
   3-hydroxy-2-methylpropanoate + Nicotinamide adenine dinucleotide -> 2-methyl-3-oxopropanoate + proton + Nicotinamide adenine dinucleotide - reduced  (cytosol)
   Genes: g.239699.CDS.579 or (g.239699.CDS.3218 or g.239699.CDS.441) or g.239699.CDS.579

5. methylmalonate-semialdehyde dehydrogenase, EC 1.2.1.27
   2-methyl-3-oxopropanoate + Coenzyme A + Nicotinamide adenine dinucleotide -> carbon dioxide + Nicotinamide adenine dinucleotide - reduced + Propanoyl-CoA  (cytosol)
   Genes: g.239699.CDS.2730

6. dihydroxy-acid dehydratase (2,3-dihydroxy-3-methylbutanoate), EC 4.2.1.9
   (R)-2,3-Dihydroxy-3-methylbutanoate -> 3-methyl-2-oxobutanoate + Water  (cytosol)
   Genes: g.239699.CDS.2329

7. Branched-chain alpha-keto acid dehydrogenase, E1 component, beta subunit (EC 1.2.4.4)
   3-methyl-2-oxobutanoate + proton + Thiamine diphosphate -> 2-Methyl-1-hydroxypropyl-TPP + carbon dioxide  (cytosol)
   Genes: g.239699.CDS.2285 and g.239699.CDS.2396

8. LPAMMPT
   2-Methyl-1-hydroxypropyl-TPP + lipoamide <-> S-(2-Methylpropanoyl)-dihydrolipoamide + Thiamine diphosphate  (cytosol)
   Genes: g.239699.CDS.2285 and g.239699.CDS.2396

9. 2-methylpropanoyl-coa[c]:enzyme N6-(dihydrolipoyl)lysine
   dihydrolipoamide + isobutyryl-CoA(4-) <-> S-(2-Methylpropanoyl)-dihydrolipoamide + Coenzyme A  (cytosol)
   Genes: g.239699.CDS.2998

10. 3 methyl 2 oxopentanoate decarboxylase
   3-methyl-2-oxopentanoate + proton + Thiamine diphosphate -> 2-Methyl-1-hydroxybutyl-TPP + carbon dioxide  (cytosol)
   Genes: g.239699.CDS.2285 and g.239699.CDS.2396

11. LPAMMBT2
   2-Methyl-1-hydroxybutyl-TPP + lipoamide <-> S-(2-Methylbutanoyl)-dihydrolipoamide + Thiamine diphosphate  (cytosol)
   Genes: g.239699.CDS.2285 and g.239699.CDS.2396

12. (S)-2-methylbutanoyl-CoA:enzyme N6-(dihydrolipoyl)lysine S-(2-methylbutanoyl)transferase
   2-methylbutanoyl-CoA(4-) + dihydrolipoamide <-> S-(2-Methylbutanoyl)-dihydrolipoamide + Coenzyme A  (cytosol)
   Genes: g.239699.CDS.2998

13. 3-methylbutanoyl-CoA:enzyme N6-(dihydrolipoyl)lysine
   dihydrolipoamide + Isovaleryl-CoA <-> S-(2-Methylbutanoyl)-dihydrolipoamide + Coenzyme A  (cytosol)
   Genes: g.239699.CDS.2998

14. 4-methyl-2-oxopentanoate decarboxylase
   4-methyl-2-oxopentanoate + proton + Thiamine diphosphate -> 3-Methyl-1-hydroxybutyl-TPP + carbon dioxide  (cytosol)
   Genes: g.239699.CDS.2396 and g.239699.CDS.2285

15. LPAMMBT
   3-Methyl-1-hydroxybutyl-TPP + lipoamide <-> S-(3-Methylbutanoyl)-dihydrolipoamide + Thiamine diphosphate  (cytosol)
   Genes: g.239699.CDS.2285 and g.239699.CDS.2396

16. (S)-2-Aceto-2-hydroxybutanoate pyruvate-lyase (carboxylating)
   2-Oxobutanoate + Hydroxy ethyl Thiamin diphosphate <-> (S)-2-Aceto-2-hydroxybutanoate + Thiamine diphosphate  (cytosol)
   Genes: (g.239699.CDS.2518 or g.239699.CDS.3948) and (g.239699.CDS.2407 or g.239699.CDS.3797)

17. pyruvatethiamin diphosphate acetaldehydetransferase
   proton + pyruvate + Thiamine diphosphate -> carbon dioxide + Hydroxy ethyl Thiamin diphosphate  (cytosol)
   Genes: ((g.239699.CDS.2518 or g.239699.CDS.3948) and (g.239699.CDS.3797 or g.239699.CDS.2407)) or g.239699.CDS.229 or g.239699.CDS.3152

18. 2-Acetolactate pyruvate-lyase (carboxylating), EC 2.2.1.6
   (S)-2-Acetolactate + Thiamine diphosphate <-> Hydroxy ethyl Thiamin diphosphate + pyruvate  (cytosol)
   Genes: ((g.239699.CDS.2407 or g.239699.CDS.3797) and (g.239699.CDS.3948 or g.239699.CDS.2518)) or g.239699.CDS.229

19. Valine-pyruvate aminotransferase, reversible, EC 2.6.1.66
   pyruvate + L-valine <-> 3-methyl-2-oxobutanoate + L-alanine  (cytosol)
   Genes: g.239699.CDS.3706

20. 3-methyl-2-oxobutanoate synthase
   3-Carboxy-3-hydroxy-4-methylpentanoate + Coenzyme A + proton <-> 3-methyl-2-oxobutanoate + Acetyl-CoA + Water  (cytosol)
   Genes: g.239699.CDS.3490

21. 2-oxoisovalerate dehydrogenase (acylating; 3-methyl-2-oxobutanoate), EC 1.2.1.25
   3-methyl-2-oxobutanoate + Coenzyme A + Nicotinamide adenine dinucleotide -> carbon dioxide + isobutyryl-CoA(4-) + Nicotinamide adenine dinucleotide - reduced  (cytosol)

22. acyl-CoA dehydrogenase (Isobutiryl-CoA), EC 1.3.99.2
   2 isobutyryl-CoA(4-) + O2 -> 2 2-Methylprop-2-enoyl-CoA + 2 Water  (cytosol)
   Genes: g.239699.CDS.1595 or g.239699.CDS.1738

23. 2-Methylpropanoyl-coa[c]:(acceptor) 2,3-oxidoreductase
   Flavin adenine dinucleotide oxidized + isobutyryl-CoA(4-) <-> 2-Methylprop-2-enoyl-CoA + Flavin adenine dinucleotide reduced  (cytosol)
   Genes: g.239699.CDS.866

24. Valine Transaminase, EC 2.6.1.42, 2.6.1.6
   2-Oxoglutarate + L-valine <-> 3-methyl-2-oxobutanoate + L-glutamate(1-)  (cytosol)
   Genes: g.239699.CDS.2262

25. Isoleucine Transaminase, EC 2.6.1.42
   2-Oxoglutarate + L-isoleucine <-> 3-methyl-2-oxopentanoate + L-glutamate(1-)  (cytosol)
   Genes: g.239699.CDS.2262

26. 2-oxoisovalerate dehydrogenase (acylating; 3-methyl-2-oxopentanoate), EC 1.2.1, 1.2.1.25
   3-methyl-2-oxopentanoate + Coenzyme A + Nicotinamide adenine dinucleotide -> 2-methylbutanoyl-CoA(4-) + carbon dioxide + Nicotinamide adenine dinucleotide - reduced  (cytosol)

27. (S)-2-methylbutanoyl-coa[c]:acceptor 2,3-oxidoreductase
   2-methylbutanoyl-CoA(4-) + Flavin adenine dinucleotide oxidized <-> 2-methylcrotonoyl-CoA(4-) + Flavin adenine dinucleotide reduced  (cytosol)
   Genes: g.239699.CDS.866

28. (S)-2-methylbutanoyl-CoA:oxygen 2,3-oxidoreductase, EC 1.3.99.2
   2 2-methylbutanoyl-CoA(4-) + O2 -> 2 2-methylcrotonoyl-CoA(4-) + 2 Water  (cytosol)
   Genes: g.239699.CDS.1595 or g.239699.CDS.1738

29. Leucine Transaminase, EC 2.6.1.42, 2.6.1.6, 2.6.1.67
   2-Oxoglutarate + L-leucine <-> 4-methyl-2-oxopentanoate + L-glutamate(1-)  (cytosol)
   Genes: g.239699.CDS.2262

30. 2-oxoisovalerate dehydrogenase (acylating; 4-methyl-2-oxopentaoate), EC 1.2.1, 1.2.1.25
   4-methyl-2-oxopentanoate + Coenzyme A + Nicotinamide adenine dinucleotide <-> carbon dioxide + Isovaleryl-CoA + Nicotinamide adenine dinucleotide - reduced  (cytosol)

31. 3-Methylbutanoyl-CoA:(acceptor) 2,3-oxidoreductase
   Flavin adenine dinucleotide oxidized + Isovaleryl-CoA <-> 3-methylbut-2-enoyl-CoA(4-) + Flavin adenine dinucleotide reduced  (cytosol)
   Genes: g.239699.CDS.17

32. Methylcrotonyl-CoA carboxylase
   3-methylbut-2-enoyl-CoA(4-) + ATP + Bicarbonate <-> trans-3-methylglutaconyl-CoA(5-) + ADP + proton + hydrogenphosphate  (cytosol)
   Genes: g.239699.CDS.305 or (g.239699.CDS.645 and unknown gene)

33. (S)-3-Hydroxy-3-methylglutaryl-CoA hydro-lyase
   Hydroxymethylglutaryl-CoA <-> trans-3-methylglutaconyl-CoA(5-) + Water  (cytosol)
   Genes: g.239699.CDS.514 or g.239699.CDS.514

34. Lipoamide synthase
   S-Acetyldihydrolipoamide + Thiamine diphosphate -> Hydroxy ethyl Thiamin diphosphate + lipoamide  (cytosol)
   Genes: g.239699.CDS.3152

35. Dihydroxy-acid dehydratase (2,3-dihydroxy-3-methylpentanoate), EC 4.2.1.9
   (R)-2,3-Dihydroxy-3-methylpentanoate -> 3-methyl-2-oxopentanoate + Water  (cytosol)
   Genes: g.239699.CDS.2329

36. 3-isopropylmalate dehydrogenase (EC 1.1.1.85)
   3-Carboxy-2-hydroxy-4-methylpentanoate + Nicotinamide adenine dinucleotide <-> 3-Carboxy-4-methyl-2-oxopentanoate + proton + Nicotinamide adenine dinucleotide - reduced  (cytosol)
   Genes: g.239699.CDS.3894 or g.239699.CDS.3894

37. 2-Oxo-4-methyl-3-carboxypentanoate decarboxylation, EC 1.1.1.85
   3-Carboxy-4-methyl-2-oxopentanoate + proton -> 4-methyl-2-oxopentanoate + carbon dioxide  (cytosol)
   Genes: g.239699.CDS.3894

38. 3-isopropylmalate dehydratase, EC 4.2.1.33
   3-Carboxy-2-hydroxy-4-methylpentanoate <-> 2-Isopropylmaleate + Water  (cytosol)
   Genes: g.239699.CDS.3703 or g.239699.CDS.3612 or (g.239699.CDS.3612 and g.239699.CDS.3703)

39. 2-isopropylmalate hydratase, EC 4.2.1.33
   2-Isopropylmaleate + Water <-> 3-Carboxy-3-hydroxy-4-methylpentanoate  (cytosol)
   Genes: g.239699.CDS.3703 or g.239699.CDS.3612 or (g.239699.CDS.3703 and g.239699.CDS.3612)

40. ketol-acid reductoisomerase (2,3-dihydroxy-3-methylbutanoate), EC 1.1.1.383, 1.1.1.86
   (R)-2,3-Dihydroxy-3-methylbutanoate + Nicotinamide adenine dinucleotide phosphate <-> (S)-2-Acetolactate + proton + Nicotinamide adenine dinucleotide phosphate - reduced  (cytosol)
   Genes: g.239699.CDS.3309 or g.239699.CDS.3309

41. (S)-2-Acetolactate isomerase
   (S)-2-Acetolactate <-> 2-Oxo-3-hydroxyisovalerate  (cytosol)
   Genes: g.239699.CDS.3309

42. ketol-acid reductoisomerase (2,3-dihydroxy-3-methylbutanoate)
   (R)-2,3-Dihydroxy-3-methylbutanoate + Nicotinamide adenine dinucleotide phosphate <-> 2-Oxo-3-hydroxyisovalerate + proton + Nicotinamide adenine dinucleotide phosphate - reduced  (cytosol)
   Genes: g.239699.CDS.3309 or g.239699.CDS.3309

43. 2-Methylacetyl-CoA thiolase, EC 2.3.1.16, 2.3.1.9
   2-methylacetoacetyl-CoA(4-) + Coenzyme A -> Acetyl-CoA + Propanoyl-CoA  (cytosol)
   Genes: g.239699.CDS.507 or (g.239699.CDS.899 or g.239699.CDS.3039)

44. methylmalonate-semialdehyde dehydrogenase (malonic semialdehyde), EC 1.2.1, 1.2.1.18, 1.2.1.27
   Coenzyme A + 3-oxopropanoate + Nicotinamide adenine dinucleotide -> Acetyl-CoA + carbon dioxide + Nicotinamide adenine dinucleotide - reduced  (cytosol)
   Genes: g.239699.CDS.2730

Genes: g.239699.CDS.3309, g.239699.CDS.2998, g.239699.CDS.866, g.239699.CDS.368, g.239699.CDS.471, g.239699.CDS.2285, g.239699.CDS.2396, g.239699.CDS.3490, g.239699.CDS.2518, g.239699.CDS.3948, g.239699.CDS.2407, g.239699.CDS.3797, g.239699.CDS.229, g.239699.CDS.3152, g.239699.CDS.1595, g.239699.CDS.1738, g.239699.CDS.17, g.239699.CDS.2329, g.239699.CDS.579, g.239699.CDS.3218, g.239699.CDS.441, g.239699.CDS.2262, g.239699.CDS.3894, g.239699.CDS.3703, g.239699.CDS.3612, g.239699.CDS.507, g.239699.CDS.899, g.239699.CDS.3039, g.239699.CDS.305, g.239699.CDS.645, g.239699.CDS.514, g.239699.CDS.2730, g.239699.CDS.3706